ethanolamine utilization in an organism or community that the file does not name
Subsystem of miBC2022_Pumilibacter_muris_CLA_AA_M08-draft (thh32/MiMiC2), a genome-scale metabolic model of an organism or community that the file does not name. It holds 5 reactions and 4 genes.

1. acetaldehyde:NAD+ oxidoreductase (CoA-acetylating) (rxn00171_c0), EC 1.2.1.10
   NAD + CoA + Acetaldehyde <-> H+ + NADH + Acetyl-CoA  (cytosol)
   Genes: NODE_5_length_212698_cov_356.816241_152244_150949
   KEGG R00228; MetaNetX MNXR95210

2. acetyl-CoA:phosphate acetyltransferase (rxn00173_c0), EC 2.3.1.8
   Phosphate + Acetyl-CoA <-> CoA + Acetylphosphate  (cytosol)
   Genes: NODE_5_length_212698_cov_356.816241_160992_160030
   KEGG R00230; MetaNetX MNXR103319

3. ATP:acetate phosphotransferase (rxn00225_c0), EC 2.7.2.15, 2.7.2.1
   ATP + Acetate <-> ADP + Acetylphosphate  (cytosol)
   Genes: NODE_5_length_212698_cov_356.816241_159934_158741
   KEGG R00315; MetaNetX MNXR95269

4. butanal:NAD+ oxidoreductase (CoA-acylating) (rxn00869_c0), EC 1.2.1.57
   NAD + CoA + Butanal <-> H+ + NADH + Butyryl-CoA  (cytosol)
   Genes: NODE_4_length_220726_cov_371.739609_109329_111899 or NODE_5_length_212698_cov_356.816241_152244_150949
   KEGG R01172; MetaNetX MNXR96320

5. Propane-1,3-diol:NAD+ 1-oxidoreductase (rxn01710_c0), EC 1.1.1.202
   H+ + NADH + Propanal <-> NAD + Optal  (cytosol)
   Genes: NODE_4_length_220726_cov_371.739609_109329_111899
   KEGG R02377; MetaNetX MNXR95727